ZS_bin_9_pep (JianfengLiu1/Biohydrogen_GEMs_iMeta): Murein Recycling
Organism: an organism or community that the file does not name
18 reactions and 9 genes.
The model file names no subsystems; reactions are grouped by the subsystem or pathway that their identifiers have in BiGG, VMH, KEGG or MetaCyc, so a group may be only a fragment of its pathway.

- D-Alanyl-D-alanine + H2O => 2 D-Alanine in the cytosol. D-alanine-D-alanine dipeptidase (EC 3.4.13.22), encoded by ZS_bin_9_GM001820.
- L-alanine-L-glutamate + H2O => L-Alanine + L-Glutamate in the cytosol. L-alanyl-gamma-L-glutamate peptidase (EC 3.4.13.18), encoded by ZS_bin_9_GM000772.
- H2O + Two disacharide linked murein units, pentapeptide crosslinked tetrapeptide (A2pm->D-ala) (middle of chain) => Two linked disacharide pentapeptide and tetrapeptide murein units (uncrosslinked, middle of chain) in the periplasm. Murein D,D-endopeptidase (murein5px4p) (periplasm), encoded by ZS_bin_9_GM001251.
- H2O + Three disacharide linked murein units (tetrapeptide crosslinked tetrapeptide (A2pm->D-ala) & tetrapeptide corsslinked tetrapeptide (A2pm->D-ala)) (middle of chain) => Three disacharide linked murein units (tetrapeptide crosslinked tetrapeptide (A2pm->D-ala), one uncrosslinked tetrapaptide) (middle of chain) in the periplasm. Murein D,D-endopeptidase (murein4px4px4p) (periplasm), encoded by ZS_bin_9_GM001251.
- Three disacharide linked murein units (tetrapeptide crosslinked tetrapeptide (A2pm->D-ala), one uncrosslinked tetrapaptide) (middle of chain) => N-Acetyl-D-glucosamine(anhydrous)N-Acetylmuramyl-tetrapeptide + Two disacharide linked murein units, tetrapeptide corsslinked tetrapeptide (A2pm->D-ala) (middle of chain) in the periplasm. Murein lytic transglycosylase (murein4px4p4p) (periplasm), encoded by ZS_bin_9_GM001819.
- N-Acetyl-D-glucosamine(anhydrous)N-Acetylmuramyl-tetrapeptide + H2O => L-alanine-D-glutamate-meso-2,6-diaminoheptanedioate-D-alanine + N-Acetyl-D-glucosamine(anhydrous)N-Acetylmuramic acid in the periplasm. N-Acetyl-D-glucosamine(anhydrous)N-Acetylmuramyl-tetrapeptide amidase (periplasm), encoded by ZS_bin_9_GM001349.
- L-alanine-D-glutamate-meso-2,6-diaminoheptanedioate-D-alanine [periplasm] + ATP [cytosol] + H2O [cytosol] => L-alanine-D-glutamate-meso-2,6-diaminoheptanedioate-D-alanine [cytosol] + ADP [cytosol] + H+ [cytosol] + Phosphate [cytosol]. Tetrapeptide (LalaDgluMdapDala) transport via ABC system (periplasm), encoded by ZS_bin_9_GM000725.
- L-alanine-D-glutamate-meso-2,6-diaminoheptanedioate-D-alanine + ATP + UDP-N-acetylmuramate => ADP + H+ + Phosphate + UDP-N-acetylmuramoyl-L-alanyl-D-gamma-glutamyl-meso-2,6-diaminopimelate-D-alanine in the cytosol. UDP-N-acetylmuramate:L-alanyl-gamma-D-glutamyl-meso-diaminopimelate-D-alanine ligase, encoded by ZS_bin_9_GM000953.
- H2O + UDP-N-acetylmuramoyl-L-alanyl-D-gamma-glutamyl-meso-2,6-diaminopimelate-D-alanine => D-Alanine + UDP-N-acetylmuramoyl-L-alanyl-D-gamma-glutamyl-meso-2,6-diaminopimelate in the cytosol. UDP-N-acetylmuramoyl-L-alanyl-D-gamma-glutamyl-meso-2,6-diaminopimelate-D-alanine L,D-carboxypeptidase, no gene assigned.
- H2O + Two disacharide linked murein units, tetrapeptide corsslinked tetrapeptide (A2pm->D-ala) (middle of chain) => Two linked disacharide tetrapeptide murein units (uncrosslinked, middle of chain) in the periplasm. Murein D,D-endopeptidase (murein4px4p) (periplasm), encoded by ZS_bin_9_GM001251.
- Two linked disacharide tetrapeptide murein units (uncrosslinked, middle of chain) => 2 N-Acetyl-D-glucosamine(anhydrous)N-Acetylmuramyl-tetrapeptide in the periplasm. Murein lytic transglycosylase (murein4p4p) (periplasm), encoded by ZS_bin_9_GM001819.
- H2O + Two disacharide linked murein units, tripeptide crosslinked tripeptide (A2pm->A2pm) (middle of chain) => Two linked disacharide tripeptide murein units (uncrosslinked, middle of chain) in the periplasm. Murein L,D-endopeptidase (murein3px3p) (periplasm), encoded by ZS_bin_9_GM000131 or ZS_bin_9_GM000973.
- Two linked disacharide tripeptide murein units (uncrosslinked, middle of chain) => 2 N-Acetyl-D-glucosamine(anhydrous)N-Acetylmuramyl-tripeptide in the periplasm. Murein lytic transglycosylase (murein3p3p) (periplasm), encoded by ZS_bin_9_GM001819.
- N-Acetyl-D-glucosamine(anhydrous)N-Acetylmuramyl-tripeptide + H2O => L-alanine-D-glutamate-meso-2,6-diaminoheptanedioate + N-Acetyl-D-glucosamine(anhydrous)N-Acetylmuramic acid in the periplasm. N-Acetyl-D-glucosamine(anhydrous)N-Acetylmuramyl-tripeptide amidase (periplasm), encoded by ZS_bin_9_GM001349.
- L-alanine-D-glutamate-meso-2,6-diaminoheptanedioate [periplasm] + ATP [cytosol] + H2O [cytosol] => L-alanine-D-glutamate-meso-2,6-diaminoheptanedioate [cytosol] + ADP [cytosol] + H+ [cytosol] + Phosphate [cytosol]. Tripeptide (LalaDgluMdap) transport via ABC system (periplasm), encoded by ZS_bin_9_GM000725.
- L-alanine-D-glutamate-meso-2,6-diaminoheptanedioate + ATP + UDP-N-acetylmuramate => ADP + H+ + Phosphate + UDP-N-acetylmuramoyl-L-alanyl-D-gamma-glutamyl-meso-2,6-diaminopimelate in the cytosol. UDP-N-acetylmuramate:L-alanyl-gamma-D-glutamyl-meso-diaminopimelate ligase, encoded by ZS_bin_9_GM000953.
- H2O + Two disacharide linked murein units, pentapeptide corsslinked tripeptide (A2pm->A2pm) (middle of chain) => Two linked disacharide pentapeptide and tripeptide murein units (uncrosslinked, middle of chain) in the periplasm. Murein L,D-endopeptidase (murein5px3p) (periplasm), encoded by ZS_bin_9_GM000131 or ZS_bin_9_GM000973.
- Two linked disacharide tetrapeptide and tripeptide murein units (uncrosslinked, middle of chain) => N-Acetyl-D-glucosamine(anhydrous)N-Acetylmuramyl-tripeptide + N-Acetyl-D-glucosamine(anhydrous)N-Acetylmuramyl-tetrapeptide in the periplasm. Murein lytic transglycosylase (murein4p3p) (periplasm), encoded by ZS_bin_9_GM001819.